One subsystem of E. coli iJR904 (bioasp/meneco-pp), a genome-scale metabolic model of an organism or community that the file does not name: 4 reactions.
The model file names no subsystems; reactions are grouped by the subsystem or pathway that their identifiers have in BiGG, VMH, KEGG or MetaCyc, so a group may be only a fragment of its pathway.

1. ACALDi
   Acetaldehyde + CoA + NAD+ -> H+ + Acetyl-CoA + NADH  (cytosol)

2. Acetate kinase, EC 2.7.2.1, 2.7.2.15
   Acetate + ATP C10H12N5O13P3 <-> ADP C10H12N5O10P2 + Acetyl phosphate  (cytosol)

3. Acetyl-CoA synthetase, EC 6.2.1.1
   Acetate + ATP C10H12N5O13P3 + CoA -> Diphosphate + AMP C10H12N5O7P + Acetyl-CoA  (cytosol)

4. Pyruvate formate lyase, EC 2.3.1.54
   CoA + Pyruvate -> Formate + Acetyl-CoA  (cytosol)

Subsystem: Pyruvate metabolism